# Cardiolipin Biosynthesis CL(18:4(6Z,9Z,12Z,15Z)/20:4(5Z,8Z,11Z,14Z)/16:1(9Z)/22:6(4Z,7Z,10Z,13Z,16Z,19Z)) (SMP0249990)

Organism: Homo sapiens
Category: Metabolic

## Reactions among these elements
1. Dihydroxyacetone phosphate + NADH => Glycerol 3-phosphate + NAD; catalysed by Glycerol-3-phosphate dehydrogenase [NAD(+)], cytoplasmic (GPD1)
2. Stearidonoyl-CoA + Glycerol 3-phosphate => Coenzyme A + LysoPA(18:4(6Z,9Z,12Z,15Z)/0:0); catalysed by Glycerol-3-phosphate acyltransferase (GPAM)
3. LysoPA(18:4(6Z,9Z,12Z,15Z)/0:0) + Arachidonyl-CoA => Coenzyme A + PA(18:4(6Z,9Z,12Z,15Z)/20:4(5Z,8Z,11Z,14Z)); catalysed by 1-Acyl-sn-glycerol-3-phosphate acyltransferase epsilon

## Proteins
Glycerol-3-phosphate dehydrogenase [NAD(+)], cytoplasmic (GPD1, P21695); 1-Acyl-sn-glycerol-3-phosphate acyltransferase epsilon (AGPAT5, Q9NUQ2); Phosphatidate cytidylyltransferase 2 (CDS2, O95674); CDP-diacylglycerol--glycerol-3-phosphate 3-phosphatidyltransferase, mitochondrial (PGS1, Q32NB8); Phosphatidylglycerophosphatase and protein-tyrosine phosphatase 1 (PTPMT1, Q8WUK0); Cardiolipin synthase (CRLS1, Q9UJA2); Glycerol-3-phosphate acyltransferase

## Genes in the diagram
GPAM

## Metabolites
Arachidonyl-CoA; CDP-DG(16:1(9Z)/22:6(4Z,7Z,10Z,13Z,16Z,19Z)); Coenzyme A; Cytidine monophosphate; Cytidine triphosphate; Dihydroxyacetone phosphate; Glycerol 3-phosphate; Hydrogen Ion; LysoPA(18:4(6Z,9Z,12Z,15Z)/0:0); NAD; NADH; PA(18:4(6Z,9Z,12Z,15Z)/20:4(5Z,8Z,11Z,14Z)); PG(16:0/16:0); Phosphate; Pyrophosphate; Stearidonoyl-CoA; Water

## Description
Cardiolipin (CL) is an important component of the inner mitochondrial membrane where it constitutes about 20% of the total lipid composition. It is essential for the optimal function of numerous enzymes that are involved in mitochondrial energy metabolism (Wikipedia). Cardiolipin biosynthesis occurs mainly in the mitochondria, but there also exists an alternative synthesis route for CDP-diacylglycerol that takes place in the endoplasmic reticulum. This second route may supplement this pathway. All membrane-localized enzymes are coloured dark green in the image. First, dihydroxyacetone phosphate (or glycerone phosphate) from glycolysis is used by the cytosolic enzyme glycerol-3-phosphate dehydrogenase [NAD(+)] to synthesize sn-glycerol 3-phosphate. Second, the mitochondrial outer membrane enzyme glycerol-3-phosphate acyltransferase esterifies an acyl-group to the sn-1 position of sn-glycerol 3-phosphate to form 1-acyl-sn-glycerol 3-phosphate (lysophosphatidic acid or LPA). Third, the enzyme 1-acyl-sn-glycerol-3-phosphate acyltransferase converts LPA into phosphatidic acid (PA or 1,2-diacyl-sn-glycerol 3-phosphate) by esterifying an acyl-group to the sn-2 position of the glycerol backbone. PA is then transferred to the inner mitochondrial membrane to continue cardiolipin synthesis. Fourth, magnesium-dependent phosphatidate cytidylyltransferase catalyzes the conversion of PA into CDP-diacylglycerol. Fifth, CDP-diacylglycerol--glycerol-3-phosphate 3-phosphatidyltransferase synthesizes phosphatidylglycerophosphate (PGP). Sixth, phosphatidylglycerophosphatase and protein-tyrosine phosphatase dephosphorylates PGP to form phosphatidylglycerol (PG). Last, cardiolipin synthase catalyzes the synthesis of cardiolipin by transferring a phosphatidyl group from a second CDP-diacylglycerol to PG. It requires a divalent metal cation cofactor.

## References
PMID 16678169, PMID 21173190, PMID 22409430, PMID 16460752, PMID 24549054, PMID 7772607, PMID 14702039, PMID 17974005